O-glycan degradation in Salmonella enterica subsp enterica serovar Montevideo str SARB30
Subsystem of AGORA2 Salmonella enterica subsp enterica serovar Montevideo str SARB30, a genome-scale metabolic model of Salmonella enterica subsp enterica serovar Montevideo str SARB30, version 2.01. It holds 5 reactions and 4 genes.

1. GD1b synthase (GD1BS)
   CMP-N-acetyl-beta-neuraminate(2-) + ganglioside GM1 ⇌ CMP + GD1b + H+  (cytosol)
   Genes: WP_000348074.1 or SEEM030_RS35980

2. GD2 synthase (GD2S)
   N-Acetyl-D-galactosaminyl-1,4-beta-N-acetylneuraminyl-2,3-alpha-D- galactosyl-1,4-beta-D-glucosylceramide + CMP-N-acetyl-beta-neuraminate(2-) ⇌ CMP + GD2 + H+  (cytosol)
   Genes: WP_000348074.1 or SEEM030_RS35980

3. GQ1 synthase (GQ1S)
   CMP-N-acetyl-beta-neuraminate(2-) + GT1a ⇌ CMP + GQ1 + H+  (cytosol)
   Genes: SEEM030_RS35980 or WP_000348074.1

4. GT1b synthase (GT1BS)
   CMP-N-acetyl-beta-neuraminate(2-) + N-acetylneuraminosyl-D-galactosyl-N-acetyl-D-galactosaminyl-(N-acetylneuraminosyl)-D-galactosyl-D-glucosylceramide dianion ⇌ CMP + GT1b + H+  (cytosol)
   Genes: WP_000348074.1 or SEEM030_RS35980

5. Sialidase, Cytosol (Neu2) (NEU23)
   GT1b + H2O → N-acetylneuraminate + GD1b  (cytosol)
   Genes: SEEM030_RS42535 or WP_000871545.1

Genes: WP_000348074.1, SEEM030_RS35980, SEEM030_RS42535, WP_000871545.1